Metabolic pathways - Bacillus velezensis UCMB5113 (part 2 of 8)
KEGG pathway bamn01100
Organism: Bacillus velezensis UCMB5113 (Prokaryotes > Bacteria > Bacilli > Bacillus)
Projected from a reference pathway through KEGG orthologs, so not all of it need apply to this organism.

[Methionine salvage pathway (module M00034, complete in this genome)]
11) 4-Methylthio-2-oxobutanoic acid => L-Methionine. L-Glutamine + 4-Methylthio-2-oxobutanoic acid <=> 2-Oxoglutaramate + L-Methionine (R12507, EC 2.6.1.117). Catalysed by L-glutamine---4-(methylsulfanyl)-2-oxobutanoate aminotransferase: mtnE (BASU_1293).

[Glycolysis (Embden-Meyerhof pathway), glucose => pyruvate (module M00001, complete in this genome)]
1) alpha-D-Glucose <=> alpha-D-Glucose 6-phosphate. ATP + alpha-D-Glucose <=> ADP + alpha-D-Glucose 6-phosphate (R01786, EC 2.7.1.2). Catalysed by glucokinase: glcK (BASU_2242).
2) alpha-D-Glucose 6-phosphate <=> D-Fructose 6-phosphate. Reaction R13199 (pgi), as in step 9 of module M00004.
3) D-Fructose 6-phosphate <=> D-Fructose 1,6-bisphosphate. ATP + D-Fructose 6-phosphate <=> ADP + D-Fructose 1,6-bisphosphate (R00756, EC 2.7.1.11). Catalysed by 6-phosphofructokinase 1: pfkA (BASU_2571).
4) D-Fructose 1,6-bisphosphate <=> Glycerone phosphate + D-Glyceraldehyde 3-phosphate (R01068, EC 4.1.2.13). Catalysed by fructose-bisphosphate aldolase, class II: fbaA (BASU_3340).
5) Glycerone phosphate <=> D-Glyceraldehyde 3-phosphate. D-Glyceraldehyde 3-phosphate <=> Glycerone phosphate (R01015, EC 5.3.1.1). Catalysed by triosephosphate isomerase (TIM): tpiA (BASU_3044).
6) D-Glyceraldehyde 3-phosphate <=> 3-Phospho-D-glyceroyl phosphate. D-Glyceraldehyde 3-phosphate + Orthophosphate + NAD+ <=> 3-Phospho-D-glyceroyl phosphate + NADH + H+ (R01061, EC 1.2.1.12, 1.2.1.59). Catalysed by glyceraldehyde 3-phosphate dehydrogenase (phosphorylating): gapA (BASU_3046); glyceraldehyde-3-phosphate dehydrogenase (NAD(P)+) (phosphorylating): gapB (BASU_2549). Alternatively: D-Glyceraldehyde 3-phosphate + Orthophosphate + NADP+ <=> 3-Phospho-D-glyceroyl phosphate + NADPH + H+ (R01063, EC 1.2.1.59). Catalysed by glyceraldehyde-3-phosphate dehydrogenase (NAD(P)+) (phosphorylating): gapB.
7) 3-Phospho-D-glyceroyl phosphate <=> 3-Phospho-D-glycerate. ATP + 3-Phospho-D-glycerate <=> ADP + 3-Phospho-D-glyceroyl phosphate (R01512, EC 2.7.2.3). Catalysed by phosphoglycerate kinase: pgk (BASU_3045).
8) 3-Phospho-D-glycerate <=> 2-Phospho-D-glycerate. 2-Phospho-D-glycerate <=> 3-Phospho-D-glycerate (R01518, EC 5.4.2.12). Catalysed by 2,3-bisphosphoglycerate-independent phosphoglycerate mutase: gpmI (BASU_3043).
9) 2-Phospho-D-glycerate <=> Phosphoenolpyruvate. 2-Phospho-D-glycerate <=> Phosphoenolpyruvate + H2O (R00658, EC 4.2.1.11). Catalysed by enolase 1/2/3: eno (BASU_3042).
10) Phosphoenolpyruvate <=> Pyruvate. ATP + Pyruvate <=> ADP + Phosphoenolpyruvate (R00200, EC 2.7.1.40). Catalysed by pyruvate kinase: pyk (BASU_2570).

[Histidine biosynthesis, PRPP => histidine (module M00026, complete in this genome)]
1) 5-Phospho-alpha-D-ribose 1-diphosphate <=> 1-(5-Phospho-D-ribosyl)-ATP. 1-(5-Phospho-D-ribosyl)-ATP + Diphosphate <=> ATP + 5-Phospho-alpha-D-ribose 1-diphosphate (R01071, EC 2.4.2.17). Catalysed by ATP phosphoribosyltransferase: hisG (BASU_3128); ATP phosphoribosyltransferase regulatory subunit: hisZ (BASU_3129).
2) 1-(5-Phospho-D-ribosyl)-ATP <=> Phosphoribosyl-AMP. 1-(5-Phospho-D-ribosyl)-ATP + H2O <=> Phosphoribosyl-AMP + Diphosphate (R04035, EC 3.6.1.31). Catalysed by phosphoribosyl-AMP cyclohydrolase / phosphoribosyl-ATP pyrophosphohydrolase: hisI (BASU_3122).
3) Phosphoribosyl-AMP <=> 5-(5-Phospho-D-ribosylaminoformimino)-1-(5-phosphoribosyl)-imidazole-4-carboxamide. Phosphoribosyl-AMP + H2O <=> 5-(5-Phospho-D-ribosylaminoformimino)-1-(5-phosphoribosyl)-imidazole-4-carboxamide (R04037, EC 3.5.4.19). Catalysed by phosphoribosyl-AMP cyclohydrolase / phosphoribosyl-ATP pyrophosphohydrolase: hisI.
4) 5-(5-Phospho-D-ribosylaminoformimino)-1-(5-phosphoribosyl)-imidazole-4-carboxamide <=> N-(5'-Phospho-D-1'-ribulosylformimino)-5-amino-1-(5''-phospho-D-ribosyl)-4-imidazolecarboxamide (R04640, EC 5.3.1.16). Catalysed by phosphoribosylformimino-5-aminoimidazole carboxamide ribotide isomerase: hisA (BASU_3124).
5) N-(5'-Phospho-D-1'-ribulosylformimino)-5-amino-1-(5''-phospho-D-ribosyl)-4-imidazolecarboxamide <=> D-erythro-1-(Imidazol-4-yl)glycerol 3-phosphate. N-(5'-Phospho-D-1'-ribulosylformimino)-5-amino-1-(5''-phospho-D-ribosyl)-4-imidazolecarboxamide + L-Glutamine <=> D-erythro-1-(Imidazol-4-yl)glycerol 3-phosphate + 1-(5'-Phosphoribosyl)-5-amino-4-imidazolecarboxamide + L-Glutamate (R04558, EC 4.3.2.10). Catalysed by imidazole glycerol-phosphate synthase subunit HisF: hisF (BASU_3123); imidazole glycerol-phosphate synthase subunit HisH: hisH (BASU_3125).
6) D-erythro-1-(Imidazol-4-yl)glycerol 3-phosphate <=> 3-(Imidazol-4-yl)-2-oxopropyl phosphate. D-erythro-1-(Imidazol-4-yl)glycerol 3-phosphate <=> 3-(Imidazol-4-yl)-2-oxopropyl phosphate + H2O (R03457, EC 4.2.1.19). Catalysed by imidazoleglycerol-phosphate dehydratase: hisB (BASU_3126).
7) 3-(Imidazol-4-yl)-2-oxopropyl phosphate <=> L-Histidinol phosphate. L-Histidinol phosphate + 2-Oxoglutarate <=> 3-(Imidazol-4-yl)-2-oxopropyl phosphate + L-Glutamate (R03243, EC 2.6.1.9). Catalysed by histidinol-phosphate aminotransferase: hisC (BASU_2006).
8) L-Histidinol phosphate <=> L-Histidinol. L-Histidinol phosphate + H2O <=> L-Histidinol + Orthophosphate (R03013, EC 3.1.3.15). Catalysed by histidinol-phosphatase (PHP family): hisJ (BASU_2602).
9) L-Histidinol <=> L-Histidinal. L-Histidinol + NAD+ <=> L-Histidinal + NADH + H+ (R03012, EC 1.1.1.23). Catalysed by histidinol dehydrogenase: hisD (BASU_3127).
10) L-Histidinal <=> L-Histidine. L-Histidinal + H2O + NAD+ <=> L-Histidine + NADH + H+ (R01163, EC 1.1.1.23). Catalysed by histidinol dehydrogenase: hisD.

[Lysine biosynthesis, acetyl-DAP pathway, aspartate => lysine (module M00525, complete in this genome)]
1) L-Aspartate <=> 4-Phospho-L-aspartate. ATP + L-Aspartate <=> ADP + 4-Phospho-L-aspartate (R00480, EC 2.7.2.4). Catalysed by aspartate kinase: yclM (BASU_0361), dapG (BASU_1616), lysC (BASU_2497).
2) 4-Phospho-L-aspartate <=> L-Aspartate 4-semialdehyde. L-Aspartate 4-semialdehyde + Orthophosphate + NADP+ <=> 4-Phospho-L-aspartate + NADPH + H+ (R02291, EC 1.2.1.11). Catalysed by aspartate-semialdehyde dehydrogenase: asd (BASU_1615).
3) L-Aspartate 4-semialdehyde <=> (2S,4S)-4-Hydroxy-2,3,4,5-tetrahydrodipicolinate. L-Aspartate 4-semialdehyde + Pyruvate <=> (2S,4S)-4-Hydroxy-2,3,4,5-tetrahydrodipicolinate + H2O (R10147, EC 4.3.3.7). Catalysed by 4-hydroxy-tetrahydrodipicolinate synthase: BASU_0519, dapA (BASU_1617).
4) (2S,4S)-4-Hydroxy-2,3,4,5-tetrahydrodipicolinate <=> 2,3,4,5-Tetrahydrodipicolinate. 2,3,4,5-Tetrahydrodipicolinate + NAD+ + H2O <=> (2S,4S)-4-Hydroxy-2,3,4,5-tetrahydrodipicolinate + NADH + H+ (R04198, EC 1.17.1.8). Catalysed by 4-hydroxy-tetrahydrodipicolinate reductase: dapB (BASU_1992). Alternatively: 2,3,4,5-Tetrahydrodipicolinate + NADP+ + H2O <=> (2S,4S)-4-Hydroxy-2,3,4,5-tetrahydrodipicolinate + NADPH + H+ (R04199, EC 1.17.1.8). Catalysed by 4-hydroxy-tetrahydrodipicolinate reductase: dapB.
5) 2,3,4,5-Tetrahydrodipicolinate <=> N-Acetyl-L-2-amino-6-oxopimelate. 2,3,4,5-Tetrahydrodipicolinate + Acetyl-CoA + H2O <=> N-Acetyl-L-2-amino-6-oxopimelate + CoA (R04364, EC 2.3.1.89). Catalysed by tetrahydrodipicolinate N-acetyltransferase: dapH (BASU_1357).
6) N-Acetyl-L-2-amino-6-oxopimelate <=> N6-Acetyl-LL-2,6-diaminoheptanedioate. N6-Acetyl-LL-2,6-diaminoheptanedioate + 2-Oxoglutarate <=> N-Acetyl-L-2-amino-6-oxopimelate + L-Glutamate (R04467, EC 2.6.1.-). Catalysed by aminotransferase: patA (BASU_1338).
7) N6-Acetyl-LL-2,6-diaminoheptanedioate <=> LL-2,6-Diaminoheptanedioate. N6-Acetyl-LL-2,6-diaminoheptanedioate + H2O <=> Acetate + LL-2,6-Diaminoheptanedioate (R02733, EC 3.5.1.47). Catalysed by N-acetyldiaminopimelate deacetylase: dapL (BASU_1358).
8) LL-2,6-Diaminoheptanedioate <=> meso-2,6-Diaminoheptanedioate (R02735, EC 5.1.1.7). Catalysed by diaminopimelate epimerase: dapF (BASU_2849).
9) meso-2,6-Diaminoheptanedioate <=> L-Lysine. meso-2,6-Diaminoheptanedioate <=> L-Lysine + CO2 (R00451, EC 4.1.1.20). Catalysed by diaminopimelate decarboxylase: lysA (BASU_2076).

[Methionine biosynthesis, aspartate => homoserine => methionine (module M00017, complete in this genome)]
1) L-Aspartate <=> 4-Phospho-L-aspartate. Reaction R00480 (yclM, dapG, lysC), as in step 1 of module M00525.
2) 4-Phospho-L-aspartate <=> L-Aspartate 4-semialdehyde. Reaction R02291 (asd), as in step 2 of module M00525.
3) L-Aspartate 4-semialdehyde <=> L-Homoserine. L-Homoserine + NAD+ <=> L-Aspartate 4-semialdehyde + NADH + H+ (R01773, EC 1.1.1.3). Catalysed by homoserine dehydrogenase: hom (BASU_2858). Alternatively: L-Homoserine + NADP+ <=> L-Aspartate 4-semialdehyde + NADPH + H+ (R01775, EC 1.1.1.3). Catalysed by homoserine dehydrogenase: hom.
4) L-Homoserine <=> O-Succinyl-L-homoserine. Succinyl-CoA + L-Homoserine <=> CoA + O-Succinyl-L-homoserine (R01777, EC 2.3.1.46). Catalysed by homoserine O-succinyltransferase/O-acetyltransferase: metA (BASU_1936).
5) O-Succinyl-L-homoserine <=> L-Cystathionine. O-Succinyl-L-homoserine + L-Cysteine <=> L-Cystathionine + Succinate (R03260, EC 2.5.1.48). Catalysed by cystathionine gamma-synthase: metI (BASU_1132).
6) From the product of step 3: L-Homoserine <=> O-Phospho-L-homoserine. ATP + L-Homoserine <=> ADP + O-Phospho-L-homoserine (R01771, EC 2.7.1.39). Catalysed by homoserine kinase: thrB (BASU_2856).
7) O-Phospho-L-homoserine <=> L-Cystathionine. Reaction R13363. No gene is listed for this step.
8) L-Cystathionine <=> L-Homocysteine. L-Cystathionine + H2O <=> L-Homocysteine + Ammonia + Pyruvate (R01286, EC 4.4.1.13). Catalysed by cysteine-S-conjugate beta-lyase: metC (BASU_1133); cysteine-S-conjugate beta-lyase: patB (BASU_2774).
9) L-Homocysteine <=> L-Methionine. 5-Methyltetrahydrofolate + L-Homocysteine <=> Tetrahydrofolate + L-Methionine (R00946, EC 2.1.1.13). Catalysed by methionine synthase / methylenetetrahydrofolate reductase (NADH): samT (BASU_1041). Alternatively: 5-Methyltetrahydropteroyltri-L-glutamate + L-Homocysteine <=> Tetrahydropteroyltri-L-glutamate + L-Methionine (R04405, EC 2.1.1.14). Catalysed by 5-methyltetrahydropteroyltriglutamate--homocysteine methyltransferase: metE (BASU_1261).

[Riboflavin biosynthesis, plants and bacteria, GTP => riboflavin/FMN/FAD (module M00125, complete in this genome)]
1) GTP <=> 2,5-Diamino-6-(5-phospho-D-ribosylamino)pyrimidin-4(3H)-one. GTP + 4 H2O <=> Formate + 2,5-Diamino-6-(5-phospho-D-ribosylamino)pyrimidin-4(3H)-one + 2 Orthophosphate (R00425, EC 3.5.4.25). Catalysed by 3,4-dihydroxy 2-butanone 4-phosphate synthase / GTP cyclohydrolase II: ribAB (BASU_2068).
2) 2,5-Diamino-6-(5-phospho-D-ribosylamino)pyrimidin-4(3H)-one <=> 5-Amino-6-(5'-phosphoribosylamino)uracil. 2,5-Diamino-6-(5-phospho-D-ribosylamino)pyrimidin-4(3H)-one + H2O <=> 5-Amino-6-(5'-phosphoribosylamino)uracil + Ammonia (R03459, EC 3.5.4.26). Catalysed by diaminohydroxyphosphoribosylaminopyrimidine deaminase / 5-amino-6-(5-phosphoribosylamino)uracil reductase: ribD (BASU_2070).
3) 5-Amino-6-(5'-phosphoribosylamino)uracil <=> 5-Amino-6-(5'-phospho-D-ribitylamino)uracil. 5-Amino-6-(5'-phospho-D-ribitylamino)uracil + NADP+ <=> 5-Amino-6-(5'-phosphoribosylamino)uracil + NADPH + H+ (R03458, EC 1.1.1.193). Catalysed by diaminohydroxyphosphoribosylaminopyrimidine deaminase / 5-amino-6-(5-phosphoribosylamino)uracil reductase: ribD.
4) 5-Amino-6-(5'-phospho-D-ribitylamino)uracil <=> 5-Amino-6-(1-D-ribitylamino)uracil. 5-Amino-6-(5'-phospho-D-ribitylamino)uracil + H2O <=> 5-Amino-6-(1-D-ribitylamino)uracil + Orthophosphate (R07280, EC 3.1.3.104). Catalysed by 5-amino-6-(5-phospho-D-ribitylamino)uracil phosphatase: ycsE (BASU_0386), yitU (BASU_1052), ywtE (BASU_3216).
5) New starting compound: D-Ribulose 5-phosphate <=> L-3,4-Dihydroxybutan-2-one 4-phosphate. D-Ribulose 5-phosphate <=> L-3,4-Dihydroxybutan-2-one 4-phosphate + Formate (R07281, EC 4.1.99.12). Catalysed by 3,4-dihydroxy 2-butanone 4-phosphate synthase / GTP cyclohydrolase II: ribAB.
6) 5-Amino-6-(1-D-ribitylamino)uracil + L-3,4-Dihydroxybutan-2-one 4-phosphate <=> 6,7-Dimethyl-8-(D-ribityl)lumazine. 5-Amino-6-(1-D-ribitylamino)uracil + L-3,4-Dihydroxybutan-2-one 4-phosphate <=> 6,7-Dimethyl-8-(D-ribityl)lumazine + 2 H2O + Orthophosphate (R04457, EC 2.5.1.78). Catalysed by 6,7-dimethyl-8-ribityllumazine synthase: ribH (BASU_2067).
7) 6,7-Dimethyl-8-(D-ribityl)lumazine <=> Riboflavin. 2 6,7-Dimethyl-8-(D-ribityl)lumazine <=> Riboflavin + 5-Amino-6-(1-D-ribitylamino)uracil (R00066, EC 2.5.1.9). Catalysed by riboflavin synthase: ribE (BASU_2069).
8) Riboflavin <=> FMN. ATP + Riboflavin <=> ADP + FMN (R00549, EC 2.7.1.26). Catalysed by riboflavin kinase / FMN adenylyltransferase: ribC (BASU_1607).
9) FMN <=> FAD. ATP + FMN <=> Diphosphate + FAD (R00161, EC 2.7.7.2). Catalysed by riboflavin kinase / FMN adenylyltransferase: ribC.

[Gluconeogenesis, oxaloacetate => fructose-6P (module M00003, complete in this genome)]
1) Oxaloacetate <=> Phosphoenolpyruvate. ATP + Oxaloacetate <=> ADP + Phosphoenolpyruvate + CO2 (R00341, EC 4.1.1.49). Catalysed by phosphoenolpyruvate carboxykinase (ATP): pckA (BASU_2699).
2) Phosphoenolpyruvate <=> 2-Phospho-D-glycerate. Reaction R00658 (eno), as in step 9 of module M00001.
3) 2-Phospho-D-glycerate <=> 3-Phospho-D-glycerate. Reaction R01518 (gpmI), as in step 8 of module M00001.
4) 3-Phospho-D-glycerate <=> 3-Phospho-D-glyceroyl phosphate. Reaction R01512 (pgk), as in step 7 of module M00001.
5) 3-Phospho-D-glyceroyl phosphate <=> D-Glyceraldehyde 3-phosphate. Reaction R01061 (gapA, gapB), as in step 6 of module M00001. Alternatively: Reaction R01063 (gapB), as in step 6 of module M00001.
6) D-Glyceraldehyde 3-phosphate <=> Glycerone phosphate. Reaction R01015 (tpiA), as in step 5 of module M00001.
7) Glycerone phosphate + D-Glyceraldehyde 3-phosphate <=> D-Fructose 1,6-bisphosphate. Reaction R01068 (fbaA), as in step 4 of module M00001.
8) D-Fructose 1,6-bisphosphate <=> D-Fructose 6-phosphate. D-Fructose 1,6-bisphosphate + H2O <=> D-Fructose 6-phosphate + Orthophosphate (R00762, EC 3.1.3.11). Catalysed by fructose-1,6-bisphosphatase II: ywjI (BASU_3337); fructose-1,6-bisphosphatase III: fbp (BASU_3610).

[Menaquinone biosynthesis, chorismate (+ polyprenyl-PP) => menaquinol (module M00116, complete in this genome)]
1) Chorismate <=> Isochorismate (R01717, EC 5.4.4.2). Catalysed by isochorismate synthase: dhbC (BASU_2826); menaquinone-specific isochorismate synthase: menF (BASU_2721).
2) Isochorismate <=> 2-Succinyl-5-enolpyruvyl-6-hydroxy-3-cyclohexene-1-carboxylate. Isochorismate + 2-Oxoglutarate <=> 2-Succinyl-5-enolpyruvyl-6-hydroxy-3-cyclohexene-1-carboxylate + CO2 (R08165, EC 2.2.1.9). Catalysed by 2-succinyl-5-enolpyruvyl-6-hydroxy-3-cyclohexene-1-carboxylate synthase: menD (BASU_2720).
3) 2-Succinyl-5-enolpyruvyl-6-hydroxy-3-cyclohexene-1-carboxylate <=> (1R,6R)-6-Hydroxy-2-succinylcyclohexa-2,4-diene-1-carboxylate. 2-Succinyl-5-enolpyruvyl-6-hydroxy-3-cyclohexene-1-carboxylate <=> (1R,6R)-6-Hydroxy-2-succinylcyclohexa-2,4-diene-1-carboxylate + Pyruvate (R08166, EC 4.2.99.20). Catalysed by 2-succinyl-6-hydroxy-2,4-cyclohexadiene-1-carboxylate synthase: menH (BASU_2719).
4) (1R,6R)-6-Hydroxy-2-succinylcyclohexa-2,4-diene-1-carboxylate <=> 2-Succinylbenzoate. 2-Succinylbenzoate + H2O <=> (1R,6R)-6-Hydroxy-2-succinylcyclohexa-2,4-diene-1-carboxylate (R04031, EC 4.2.1.113). Catalysed by o-succinylbenzoate synthase: menC (BASU_2716).
5) 2-Succinylbenzoate <=> 2-Succinylbenzoyl-CoA. ATP + 2-Succinylbenzoate + CoA <=> AMP + Diphosphate + 2-Succinylbenzoyl-CoA (R04030, EC 6.2.1.26). Catalysed by o-succinylbenzoate---CoA ligase: menE (BASU_2717).
6) 2-Succinylbenzoyl-CoA <=> 1,4-Dihydroxy-2-naphthoyl-CoA. 2-Succinylbenzoyl-CoA <=> 1,4-Dihydroxy-2-naphthoyl-CoA + H2O (R07263, EC 4.1.3.36). Catalysed by naphthoate synthase: menB (BASU_2718).
7) 1,4-Dihydroxy-2-naphthoyl-CoA <=> 1,4-Dihydroxy-2-naphthoate. 1,4-Dihydroxy-2-naphthoyl-CoA + H2O <=> 1,4-Dihydroxy-2-naphthoate + CoA (R07262, EC 3.1.2.28). Catalysed by 1,4-dihydroxy-2-naphthoyl-CoA hydrolase: yuxO (BASU_2796).
8) 1,4-Dihydroxy-2-naphthoate + all-trans-Polyprenyl diphosphate <=> Demethylmenaquinol. all-trans-Polyprenyl diphosphate + 1,4-Dihydroxy-2-naphthoate <=> Demethylmenaquinol + Diphosphate + CO2 (R10757, EC 2.5.1.74). Catalysed by 1,4-dihydroxy-2-naphthoate polyprenyltransferase: menA (BASU_3477).
9) Demethylmenaquinol <=> Menaquinol. Demethylmenaquinol + S-Adenosyl-L-methionine <=> Menaquinol + S-Adenosyl-L-homocysteine (R09736, EC 2.1.1.163). Catalysed by demethylmenaquinone methyltransferase / 2-methoxy-6-polyprenyl-1,4-benzoquinol methylase: menH (BASU_2019).

[C5 isoprenoid biosynthesis, non-mevalonate pathway (module M00096, complete in this genome)]
1) D-Glyceraldehyde 3-phosphate + Pyruvate <=> 1-Deoxy-D-xylulose 5-phosphate. Pyruvate + D-Glyceraldehyde 3-phosphate <=> 1-Deoxy-D-xylulose 5-phosphate + CO2 (R05636, EC 2.2.1.7). Catalysed by 1-deoxy-D-xylulose-5-phosphate synthase: dxs (BASU_2185).
2) 1-Deoxy-D-xylulose 5-phosphate <=> 2-C-Methyl-D-erythritol 4-phosphate. 2-C-Methyl-D-erythritol 4-phosphate + NADP+ <=> 1-Deoxy-D-xylulose 5-phosphate + NADPH + H+ (R05688, EC 1.1.1.267). Catalysed by 1-deoxy-D-xylulose-5-phosphate reductoisomerase: dxr (BASU_1595).
3) 2-C-Methyl-D-erythritol 4-phosphate <=> 4-(Cytidine 5'-diphospho)-2-C-methyl-D-erythritol. 2-C-Methyl-D-erythritol 4-phosphate + CTP <=> 4-(Cytidine 5'-diphospho)-2-C-methyl-D-erythritol + Diphosphate (R05633, EC 2.7.7.60). Catalysed by 2-C-methyl-D-erythritol 4-phosphate cytidylyltransferase: ispD (BASU_0096).
4) 4-(Cytidine 5'-diphospho)-2-C-methyl-D-erythritol <=> 2-Phospho-4-(cytidine 5'-diphospho)-2-C-methyl-D-erythritol. 4-(Cytidine 5'-diphospho)-2-C-methyl-D-erythritol + ATP <=> 2-Phospho-4-(cytidine 5'-diphospho)-2-C-methyl-D-erythritol + ADP (R05634, EC 2.7.1.148). Catalysed by 4-diphosphocytidyl-2-C-methyl-D-erythritol kinase: ispE (BASU_0050).
5) 2-Phospho-4-(cytidine 5'-diphospho)-2-C-methyl-D-erythritol <=> 2-C-Methyl-D-erythritol 2,4-cyclodiphosphate. 2-Phospho-4-(cytidine 5'-diphospho)-2-C-methyl-D-erythritol <=> 2-C-Methyl-D-erythritol 2,4-cyclodiphosphate + CMP (R05637, EC 4.6.1.12). Catalysed by 2-C-methyl-D-erythritol 2,4-cyclodiphosphate synthase: ispF (BASU_0097).
6) 2-C-Methyl-D-erythritol 2,4-cyclodiphosphate <=> 1-Hydroxy-2-methyl-2-butenyl 4-diphosphate. 2-C-Methyl-D-erythritol 2,4-cyclodiphosphate + 2 Reduced ferredoxin <=> 1-Hydroxy-2-methyl-2-butenyl 4-diphosphate + H2O + 2 Oxidized ferredoxin (R08689, EC 1.17.7.1). Catalysed by (E)-4-hydroxy-3-methylbut-2-enyl-diphosphate synthase: ispG (BASU_2260). Alternatively: 1-Hydroxy-2-methyl-2-butenyl 4-diphosphate + H2O + Oxidized flavodoxin <=> 2-C-Methyl-D-erythritol 2,4-cyclodiphosphate + Reduced flavodoxin (R10859, EC 1.17.7.3). Catalysed by (E)-4-hydroxy-3-methylbut-2-enyl-diphosphate synthase: ispG.
7) 1-Hydroxy-2-methyl-2-butenyl 4-diphosphate <=> Isopentenyl diphosphate. 1-Hydroxy-2-methyl-2-butenyl 4-diphosphate + 2 Reduced ferredoxin + 2 H+ <=> Isopentenyl diphosphate + 2 Oxidized ferredoxin + H2O (R05884, EC 1.17.7.4). Catalysed by 4-hydroxy-3-methylbut-2-en-1-yl diphosphate reductase: ispH (BASU_2269).
8) Isopentenyl diphosphate <=> Dimethylallyl diphosphate (R01123, EC 5.3.3.2). Catalysed by isopentenyl-diphosphate Delta-isomerase: fni (BASU_2030).

[Heme biosynthesis, bacteria, glutamyl-tRNA => coproporphyrin III => heme (module M00926, complete in this genome)]
1) L-Glutamyl-tRNA(Glu) <=> (S)-4-Amino-5-oxopentanoate. L-Glutamyl-tRNA(Glu) + NADPH + H+ <=> (S)-4-Amino-5-oxopentanoate + tRNA(Glu) + NADP+ (R04109, EC 1.2.1.70). Catalysed by glutamyl-tRNA reductase: hemA (BASU_2467).
2) (S)-4-Amino-5-oxopentanoate <=> 5-Aminolevulinate. 5-Aminolevulinate <=> (S)-4-Amino-5-oxopentanoate (R02272, EC 5.4.3.8). Catalysed by glutamate-1-semialdehyde 2,1-aminomutase: gsaB (BASU_0829), hemL (BASU_2462).
3) 5-Aminolevulinate <=> Porphobilinogen. 2 5-Aminolevulinate <=> Porphobilinogen + 2 H2O (R00036, EC 4.2.1.24). Catalysed by porphobilinogen synthase: hemB (BASU_2463).
4) Porphobilinogen <=> Hydroxymethylbilane. 4 Porphobilinogen + H2O <=> Hydroxymethylbilane + 4 Ammonia (R00084, EC 2.5.1.61). Catalysed by hydroxymethylbilane synthase: hemC (BASU_2465).
5) Hydroxymethylbilane <=> Uroporphyrinogen III. Hydroxymethylbilane <=> Uroporphyrinogen III + H2O (R03165, EC 4.2.1.75). Catalysed by uroporphyrinogen-III synthase: yjjA (BASU_1165), hemD (BASU_2464); uroporphyrinogen III methyltransferase / synthase: nasF (BASU_0307).
6) Uroporphyrinogen III <=> Coproporphyrinogen III. Uroporphyrinogen III <=> Coproporphyrinogen III + 4 CO2 (R03197, EC 4.1.1.37). Catalysed by uroporphyrinogen decarboxylase: hemE (BASU_0974).
7) Coproporphyrinogen III <=> Coproporphyrin III. Coproporphyrinogen III + 3 Oxygen <=> Coproporphyrin III + 3 Hydrogen peroxide (R04178, EC 1.3.3.15). Catalysed by protoporphyrinogen/coproporphyrinogen III oxidase: hemY (BASU_0976).
8) Coproporphyrin III <=> Fe-coproporphyrin III. Fe-coproporphyrin III + 2 H+ <=> Coproporphyrin III + Fe2+ (R11329, EC 4.99.1.9). Catalysed by protoporphyrin/coproporphyrin ferrochelatase: hemH (BASU_0975).
9) Fe-coproporphyrin III <=> Heme. Fe-coproporphyrin III + 2 Hydrogen peroxide <=> Heme + 2 CO2 + 4 H2O (R11522, EC 1.3.98.5). Catalysed by hydrogen peroxide-dependent heme synthase: hemQ (BASU_3400).

[Thiamine biosynthesis, prokaryotes, AIR (+ DXP/glycine) => TMP/TPP (module M00895, complete in this genome)]
1) Sulfur-carrier protein <=> Adenylyl-[sulfur-carrier protein]. Sulfur-carrier protein + ATP <=> Adenylyl-[sulfur-carrier protein] + Diphosphate (R07459, EC 2.7.7.73). Catalysed by sulfur carrier protein ThiS adenylyltransferase: thiF (BASU_1110).
2) Adenylyl-[sulfur-carrier protein] <=> Thiocarboxy-[sulfur-carrier protein]. [Enzyme]-S-sulfanylcysteine + Adenylyl-[sulfur-carrier protein] + Reduced acceptor <=> AMP + Thiocarboxy-[sulfur-carrier protein] + [Enzyme]-cysteine + Acceptor (R07461, EC 2.8.1.4). Catalysed by tRNA uracil 4-sulfurtransferase: thiI (BASU_2598).
3) New starting compound: Glycine <=> Iminoglycine. Glycine + Oxygen <=> Iminoglycine + Hydrogen peroxide (R07463, EC 1.4.3.19). Catalysed by glycine oxidase: thiO (BASU_1107).
4) 1-Deoxy-D-xylulose 5-phosphate + Iminoglycine + Thiocarboxy-[sulfur-carrier protein] <=> 2-[(2R,5Z)-2-Carboxy-4-methylthiazol-5(2H)-ylidene]ethyl phosphate. 1-Deoxy-D-xylulose 5-phosphate + Iminoglycine + Thiocarboxy-[sulfur-carrier protein] <=> 2-[(2R,5Z)-2-Carboxy-4-methylthiazol-5(2H)-ylidene]ethyl phosphate + Sulfur-carrier protein + 2 H2O (R10247, EC 2.8.1.10). Catalysed by thiazole synthase: thiG (BASU_1109).
5) 2-[(2R,5Z)-2-Carboxy-4-methylthiazol-5(2H)-ylidene]ethyl phosphate <=> 2-(2-Carboxy-4-methylthiazol-5-yl)ethyl phosphate (R09977, EC 5.3.99.10). Catalysed by thiazole tautomerase (transcriptional regulator TenI): tenI (BASU_1106).
6) New starting compound: Aminoimidazole ribotide <=> 4-Amino-2-methyl-5-(phosphooxymethyl)pyrimidine. Aminoimidazole ribotide + S-Adenosyl-L-methionine <=> 4-Amino-2-methyl-5-(phosphooxymethyl)pyrimidine + 5'-Deoxyadenosine + L-Methionine + Formate + CO (R03472, EC 4.1.99.17). Catalysed by phosphomethylpyrimidine synthase: thiC (BASU_0839).
7) 4-Amino-2-methyl-5-(phosphooxymethyl)pyrimidine <=> 4-Amino-5-hydroxymethyl-2-methylpyrimidine diphosphate. ATP + 4-Amino-2-methyl-5-(phosphooxymethyl)pyrimidine <=> ADP + 4-Amino-5-hydroxymethyl-2-methylpyrimidine diphosphate (R04509, EC 2.7.4.7). Catalysed by hydroxymethylpyrimidine/phosphomethylpyrimidine kinase: thiD2 (BASU_0525), thiD (BASU_1111).
8) 4-Amino-5-hydroxymethyl-2-methylpyrimidine diphosphate + 2-(2-Carboxy-4-methylthiazol-5-yl)ethyl phosphate <=> Thiamin monophosphate. 4-Amino-5-hydroxymethyl-2-methylpyrimidine diphosphate + 2-(2-Carboxy-4-methylthiazol-5-yl)ethyl phosphate <=> Thiamin monophosphate + Diphosphate + CO2 (R10712, EC 2.5.1.3). Catalysed by thiamine-phosphate pyrophosphorylase: thiE (BASU_3463).
9) Thiamin monophosphate <=> Thiamin diphosphate. ATP + Thiamin monophosphate <=> ADP + Thiamin diphosphate (R00617, EC 2.7.4.16). Catalysed by thiamine-monophosphate kinase: thiL (BASU_0581).

[Deoxyribonucleotide biosynthesis, ADP/GDP/CDP/UDP => dATP/dGTP/dCTP/dUTP (module M00053, complete in this genome)]
1) ADP <=> dADP. dADP + Thioredoxin disulfide + H2O <=> Thioredoxin + ADP (R02017, EC 1.17.4.1). Catalysed by ribonucleoside-diphosphate reductase alpha chain: nrdE (BASU_1681); ribonucleoside-diphosphate reductase beta chain: nrdF (BASU_1682).
2) dADP <=> dATP. ATP + dADP <=> ADP + dATP (R01137, EC 2.7.4.6). Catalysed by nucleoside-diphosphate kinase: ndk (BASU_2017).
3) New starting compound: GDP <=> dGDP. dGDP + Thioredoxin disulfide + H2O <=> GDP + Thioredoxin (R02019, EC 1.17.4.1). Catalysed by ribonucleoside-diphosphate reductase alpha chain: nrdE; ribonucleoside-diphosphate reductase beta chain: nrdF.
4) dGDP <=> dGTP. ATP + dGDP <=> ADP + dGTP (R01857, EC 2.7.4.6). Catalysed by nucleoside-diphosphate kinase: ndk.
5) New starting compound: CDP <=> dCDP. dCDP + Thioredoxin disulfide + H2O <=> Thioredoxin + CDP (R02024, EC 1.17.4.1). Catalysed by ribonucleoside-diphosphate reductase alpha chain: nrdE; ribonucleoside-diphosphate reductase beta chain: nrdF.
6) dCDP <=> dCTP. ATP + dCDP <=> ADP + dCTP (R02326, EC 2.7.4.6). Catalysed by nucleoside-diphosphate kinase: ndk.
7) New starting compound: UDP <=> dUDP. dUDP + Thioredoxin disulfide + H2O <=> Thioredoxin + UDP (R02018, EC 1.17.4.1). Catalysed by ribonucleoside-diphosphate reductase alpha chain: nrdE; ribonucleoside-diphosphate reductase beta chain: nrdF.
8) dUDP <=> dUTP. ATP + dUDP <=> ADP + dUTP (R02331, EC 2.7.4.6). Catalysed by nucleoside-diphosphate kinase: ndk.

[Siroheme biosynthesis, glutamyl-tRNA => siroheme (module M00846, complete in this genome)]
1) L-Glutamyl-tRNA(Glu) <=> (S)-4-Amino-5-oxopentanoate. Reaction R04109 (hemA), as in step 1 of module M00926.
2) (S)-4-Amino-5-oxopentanoate <=> 5-Aminolevulinate. Reaction R02272 (gsaB, hemL), as in step 2 of module M00926.
3) 5-Aminolevulinate <=> Porphobilinogen. Reaction R00036 (hemB), as in step 3 of module M00926.
4) Porphobilinogen <=> Hydroxymethylbilane. Reaction R00084 (hemC), as in step 4 of module M00926.
5) Hydroxymethylbilane <=> Uroporphyrinogen III. Reaction R03165 (yjjA, hemD, nasF), as in step 5 of module M00926.
6) Uroporphyrinogen III <=> Precorrin 2. 2 S-Adenosyl-L-methionine + Uroporphyrinogen III <=> 2 S-Adenosyl-L-homocysteine + Precorrin 2 (R03194, EC 2.1.1.107). Catalysed by uroporphyrin-III C-methyltransferase: sumT (BASU_1500); uroporphyrinogen III methyltransferase / synthase: nasF.
7) Precorrin 2 <=> Sirohydrochlorin. Precorrin 2 + NAD+ <=> Sirohydrochlorin + NADH + H+ (R03947, EC 1.3.1.76). Catalysed by precorrin-2 dehydrogenase: sirC (BASU_1502).
8) Sirohydrochlorin <=> Siroheme. Siroheme + 2 H+ <=> Fe2+ + Sirohydrochlorin (R02864, EC 4.99.1.4). Catalysed by sirohydrochlorin ferrochelatase: sirB (BASU_1501).

[PreQ1 biosynthesis, GTP => 7-Aminomethyl-7-deazaguanine (module M00988, complete in this genome)]
1) GTP <=> Formamidopyrimidine nucleoside triphosphate. Reaction R00428 (folEA), as in step 1 of module M00126.
2) Formamidopyrimidine nucleoside triphosphate <=> 2,5-Diaminopyrimidine nucleoside triphosphate. Reaction R05046 (folEA), as in step 2 of module M00126.
3) 2,5-Diaminopyrimidine nucleoside triphosphate <=> 2,5-Diamino-6-(5'-triphosphoryl-3',4'-trihydroxy-2'-oxopentyl)-amino-4-oxopyrimidine. Reaction R05048 (folEA), as in step 3 of module M00126.
4) 2,5-Diamino-6-(5'-triphosphoryl-3',4'-trihydroxy-2'-oxopentyl)-amino-4-oxopyrimidine <=> 7,8-Dihydroneopterin 3'-triphosphate. Reaction R04639 (folEA), as in step 4 of module M00126.
5) 7,8-Dihydroneopterin 3'-triphosphate <=> 6-Carboxy-5,6,7,8-tetrahydropterin. 7,8-Dihydroneopterin 3'-triphosphate + H2O <=> 6-Carboxy-5,6,7,8-tetrahydropterin + Acetaldehyde + Triphosphate (R09959, EC 4.1.2.50). Catalysed by 6-pyruvoyltetrahydropterin/6-carboxytetrahydropterin synthase: queD (BASU_1308).
6) 6-Carboxy-5,6,7,8-tetrahydropterin <=> 7-Carboxy-7-carbaguanine. 6-Carboxy-5,6,7,8-tetrahydropterin <=> 7-Carboxy-7-carbaguanine + Ammonia (R10002, EC 4.3.99.3). Catalysed by 7-carboxy-7-deazaguanine synthase: queE (BASU_1309).
7) 7-Carboxy-7-carbaguanine <=> 7-Cyano-7-carbaguanine. 2 ATP + Ammonia + 7-Carboxy-7-carbaguanine <=> 2 AMP + 2 Diphosphate + 7-Cyano-7-carbaguanine (R09978, EC 6.3.4.20). Catalysed by 7-cyano-7-deazaguanine synthase: queC (BASU_1307).
8) 7-Cyano-7-carbaguanine <=> 7-Aminomethyl-7-carbaguanine. 7-Aminomethyl-7-carbaguanine + 2 NADP+ <=> 7-Cyano-7-carbaguanine + 2 NADPH + 2 H+ (R07605, EC 1.7.1.13). Catalysed by 7-cyano-7-deazaguanine reductase: queF (BASU_1310), BASU_1314.
